Terpenoid backbone biosynthesis - Rhodococcus sp. DMU1
KEGG pathway rhdm00900
Organism: Rhodococcus sp. DMU1 (Prokaryotes > Bacteria > Actinomycetota > Rhodococcus)
Derived from the reference map by orthology, which does not show that the pathway is active here.
Only part of this genome's gene assignments is listed here.
Class: Metabolism > Metabolism of terpenoids and polyketides

[C5 isoprenoid biosynthesis, non-mevalonate pathway (module M00096, complete in this genome)]
1. D-Glyceraldehyde 3-phosphate + Pyruvate <=> 1-Deoxy-D-xylulose 5-phosphate. Reaction R05636.
2. 1-Deoxy-D-xylulose 5-phosphate => 2-C-Methyl-D-erythritol 4-phosphate. Reaction R05688.
3. 2-C-Methyl-D-erythritol 4-phosphate => 4-(Cytidine 5'-diphospho)-2-C-methyl-D-erythritol. Reaction R05633.
4. 4-(Cytidine 5'-diphospho)-2-C-methyl-D-erythritol => 2-Phospho-4-(cytidine 5'-diphospho)-2-C-methyl-D-erythritol. Reaction R05634.
5. 2-Phospho-4-(cytidine 5'-diphospho)-2-C-methyl-D-erythritol => 2-C-Methyl-D-erythritol 2,4-cyclodiphosphate. 2-Phospho-4-(cytidine 5'-diphospho)-2-C-methyl-D-erythritol <=> 2-C-Methyl-D-erythritol 2,4-cyclodiphosphate + CMP (R05637, EC 4.6.1.12). Catalysed by 2-C-methyl-D-erythritol 2,4-cyclodiphosphate synthase: HFP48_03725.
6. 2-C-Methyl-D-erythritol 2,4-cyclodiphosphate => 1-Hydroxy-2-methyl-2-butenyl 4-diphosphate. 2-C-Methyl-D-erythritol 2,4-cyclodiphosphate + 2 Reduced ferredoxin <=> 1-Hydroxy-2-methyl-2-butenyl 4-diphosphate + H2O + 2 Oxidized ferredoxin (R08689, EC 1.17.7.1). Catalysed by (E)-4-hydroxy-3-methylbut-2-enyl-diphosphate synthase: ispG (HFP48_12090). Alternatively: 1-Hydroxy-2-methyl-2-butenyl 4-diphosphate + H2O + Oxidized flavodoxin <=> 2-C-Methyl-D-erythritol 2,4-cyclodiphosphate + Reduced flavodoxin (R10859, EC 1.17.7.3). Catalysed by (E)-4-hydroxy-3-methylbut-2-enyl-diphosphate synthase: ispG.
7. 1-Hydroxy-2-methyl-2-butenyl 4-diphosphate => Isopentenyl diphosphate. Reaction R05884.
8. Isopentenyl diphosphate <=> Dimethylallyl diphosphate (R01123, EC 5.3.3.2). Catalysed by isopentenyl-diphosphate Delta-isomerase: idi (HFP48_18275).

[C10-C20 isoprenoid biosynthesis, bacteria (module M00364, complete in this genome)]
1. Dimethylallyl diphosphate + Isopentenyl diphosphate => Geranyl diphosphate. Dimethylallyl diphosphate + Isopentenyl diphosphate <=> Diphosphate + Geranyl diphosphate (R01658, EC 2.5.1.1). Catalysed by geranylgeranyl diphosphate synthase, type I: HFP48_15985.
2. Geranyl diphosphate + Isopentenyl diphosphate => trans,trans-Farnesyl diphosphate. Geranyl diphosphate + Isopentenyl diphosphate <=> Diphosphate + trans,trans-Farnesyl diphosphate (R02003, EC 2.5.1.10). Catalysed by geranylgeranyl diphosphate synthase, type I: HFP48_15985.
3. trans,trans-Farnesyl diphosphate + Isopentenyl diphosphate => Geranylgeranyl diphosphate. trans,trans-Farnesyl diphosphate + Isopentenyl diphosphate <=> Diphosphate + Geranylgeranyl diphosphate (R02061, EC 2.5.1.29). Catalysed by geranylgeranyl diphosphate synthase, type I: HFP48_15985.

[Further reactions]
- Acetyl-CoA <=> Acetoacetyl-CoA. 2 Acetyl-CoA <=> CoA + Acetoacetyl-CoA (R00238, EC 2.3.1.9). Catalysed by acetyl-CoA C-acetyltransferase: HFP48_02525, HFP48_26425, HFP48_29700.

[Modules complete in this genome]
- C10-C20 isoprenoid biosynthesis, bacteria (M00364)
- C10-C20 isoprenoid biosynthesis, archaea (M00365)
- C5 isoprenoid biosynthesis, non-mevalonate pathway (M00096)
